Path2Models BMID000000140374: Reactions with no subsystem (part 2 of 2)
Organism: Pantoea ananatis (strain LMG 20103)
225 reactions and 129 genes.

- H(+) + H2O + 8-oxo-dGTP ⇌ 2 H(+) + diphosphate(3-) + 8-oxo-dGMP in the intracellular. 8-oxo-dGTP diphosphohydrolase (EC 3.6.1.55), encoded by MetaCyc_GJNK_756_MONOMER.
- H2O + 8-oxo-GTP ⇌ H(+) + diphosphate(3-) + 8-oxo-GMP in the intracellular. MNXR9934_i (EC 3.5.4.25, 3.6.1.-, 3.6.1.19, 3.6.1.55, 3.6.1.56), no gene assigned.
- H(+) + ATP + molybdopterin(3-) ⇌ diphosphate(3-) + adenylyl-molybdopterin in the intracellular. MNXR63502_i (EC 2.7.7.75), encoded by MetaCyc_GJNK_1270_MONOMER.
- H(+) + molybdic acid + adenylyl-molybdopterin ⇌ 3 H(+) + AMP + H2O + MoO2-molybdopterin cofactor in the intracellular. adenylyl-molybdopterin:molybdate molybdate transferase (AMP-forming) (EC 2.10.1.1), encoded by MetaCyc_GJNK_1342_MONOMER.
- a carboxy-adenylated small subunit of molybdopterin synthase + diphosphate(3-) ⇌ a small subunit of molybdopterin synthase + ATP in the intracellular. MNXR21418_i (EC 2.7.7.80), encoded by MetaCyc_GJNK_1341_MONOMER.
- a cis-delta19-C38:1-[acp] + a malonyl-[acp] ⇌ a cis-delta21-3-oxo-C40:1-[acp] + CO(2) + holo-[acyl-carrier protein] in the intracellular. MNXR64018_i (EC 2.3.1.41), no gene assigned.
- CO(2) + a 3-oxo-dodecanoyl-[acp] + holo-[acyl-carrier protein] ⇌ a decanoyl-[acp] + a malonyl-[acp] in the intracellular. MNXR37883_i (EC 2.3.1.41), no gene assigned.
- H(+) + a decanoyl-[acp] + malonyl-CoA ⇌ CoA + CO(2) + a 3-oxo-dodecanoyl-[acp] in the intracellular. MNXR63795_i (EC 2.3.1.41), encoded by MetaCyc_GJNK_2751_MONOMER.
- CoA + CO(2) + a 3-oxo-behenoyl-[acp] ⇌ icosanoyl-CoA(4-) + a malonyl-[acp] in the intracellular. MNXR24531_i (EC 2.3.1.41), encoded by MetaCyc_GJNK_2751_MONOMER.
- CO(2) + a 3-oxo-myristoyl-[acp] + holo-[acyl-carrier protein] ⇌ a dodecanoyl-[acp] + a malonyl-[acp] in the intracellular. MNXR37884_i (EC 2.3.1.41), no gene assigned.
- a 3-oxo-cis-vaccenoyl-[acp] + CO(2) + holo-[acyl-carrier protein] ⇌ a palmitoleoyl-[acp] + a malonyl-[acp] in the intracellular. MNXR36778_i (EC 2.3.1.179), encoded by MetaCyc_GJNK_586_MONOMER or MetaCyc_GJNK_589_MONOMER or MetaCyc_GJNK_1538_MONOMER.
- H2O + a palmitoleoyl-[acp] ⇌ H(+) + holo-[acyl-carrier protein] + palmitoleate in the intracellular. MNXR37888_i (EC 3.1.2.14), no gene assigned.
- a cis,cis-delta7,19-C38:2-[acp] + a malonyl-[acp] ⇌ a cis,cis-delta9,21-3-oxo-C40:2-[acp] + CO(2) + holo-[acyl-carrier protein] in the intracellular. MNXR64023_i (EC 2.3.1.179), encoded by MetaCyc_GJNK_586_MONOMER or MetaCyc_GJNK_589_MONOMER or MetaCyc_GJNK_1538_MONOMER.
- a cis,cis-delta17,35-C54:2-[acp] + a malonyl-[acp] ⇌ a cis,cis-delta19,37-3-oxo-C56:2-[acp] + CO(2) + holo-[acyl-carrier protein] in the intracellular. MNXR64055_i (EC 2.3.1.179), encoded by MetaCyc_GJNK_586_MONOMER or MetaCyc_GJNK_589_MONOMER or MetaCyc_GJNK_1538_MONOMER.
- a cis,cis-delta17,29-C48:2-[acp] + a malonyl-[acp] ⇌ a cis,cis-delta19,31-3-oxo-C50:2-[acp] + CO(2) + holo-[acyl-carrier protein] in the intracellular. MNXR64087_i (EC 2.3.1.179), encoded by MetaCyc_GJNK_586_MONOMER or MetaCyc_GJNK_589_MONOMER or MetaCyc_GJNK_1538_MONOMER.
- a cis,cis-delta13,25-C44:2-[acp] + a malonyl-[acp] ⇌ a cis,cis-delta15,27-3-oxo-C46:2-[acp] + CO(2) + holo-[acyl-carrier protein] in the intracellular. MNXR64060_i (EC 2.3.1.179), encoded by MetaCyc_GJNK_586_MONOMER or MetaCyc_GJNK_589_MONOMER or MetaCyc_GJNK_1538_MONOMER.
- a cis,cis-delta11,23-C42:2-[acp] + a malonyl-[acp] ⇌ a cis,cis-delta13,25-3-oxo-C44:2-[acp] + CO(2) + holo-[acyl-carrier protein] in the intracellular. MNXR64046_i (EC 2.3.1.179), encoded by MetaCyc_GJNK_586_MONOMER or MetaCyc_GJNK_589_MONOMER or MetaCyc_GJNK_1538_MONOMER.
- a cis,cis-delta3,15-C34:2-[acp] + a malonyl-[acp] ⇌ a cis,cis-delta5,17-3-oxo-C36:2-[acp] + CO(2) + holo-[acyl-carrier protein] in the intracellular. MNXR64030_i (EC 2.3.1.179), encoded by MetaCyc_GJNK_586_MONOMER or MetaCyc_GJNK_589_MONOMER or MetaCyc_GJNK_1538_MONOMER.
- a cis,cis-delta15,33-C52:2-[acp] + a malonyl-[acp] ⇌ a cis,cis-delta17,35-3-oxo-C54:2-[acp] + CO(2) + holo-[acyl-carrier protein] in the intracellular. MNXR64090_i (EC 2.3.1.179), encoded by MetaCyc_GJNK_586_MONOMER or MetaCyc_GJNK_589_MONOMER or MetaCyc_GJNK_1538_MONOMER.
- a cis,cis-delta3,21-C40:2-[acp] + a malonyl-[acp] ⇌ a cis,cis-delta5,23-3-oxo-C42:2-[acp] + CO(2) + holo-[acyl-carrier protein] in the intracellular. MNXR64081_i (EC 2.3.1.179), encoded by MetaCyc_GJNK_586_MONOMER or MetaCyc_GJNK_589_MONOMER or MetaCyc_GJNK_1538_MONOMER.
- a cis,cis-delta11,23-3-oxo-C42:2-[acp] + CO(2) + holo-[acyl-carrier protein] ⇌ a cis,cis-delta9,21-C40:2-[acp] + a malonyl-[acp] in the intracellular. MNXR64070_i (EC 2.3.1.179), encoded by MetaCyc_GJNK_586_MONOMER or MetaCyc_GJNK_589_MONOMER or MetaCyc_GJNK_1538_MONOMER.
- a cis,cis-delta13,31-C50:2-[acp] + a malonyl-[acp] ⇌ a cis,cis-delta15,33-3-oxo-C52:2-[acp] + CO(2) + holo-[acyl-carrier protein] in the intracellular. MNXR64016_i (EC 2.3.1.179), encoded by MetaCyc_GJNK_586_MONOMER or MetaCyc_GJNK_589_MONOMER or MetaCyc_GJNK_1538_MONOMER.
- a cis,cis-delta7,25-C44:2-[acp] + a malonyl-[acp] ⇌ a cis,cis-delta9,27-3-oxo-C46:2-[acp] + CO(2) + holo-[acyl-carrier protein] in the intracellular. MNXR64069_i (EC 2.3.1.179), encoded by MetaCyc_GJNK_586_MONOMER or MetaCyc_GJNK_589_MONOMER or MetaCyc_GJNK_1538_MONOMER.
- a cis,cis-delta11,29-3-oxo-C48:2-[acp] + CO(2) + holo-[acyl-carrier protein] ⇌ a cis,cis-delta9,27-C46:2-[acp] + a malonyl-[acp] in the intracellular. MNXR64082_i (EC 2.3.1.179), encoded by MetaCyc_GJNK_586_MONOMER or MetaCyc_GJNK_589_MONOMER or MetaCyc_GJNK_1538_MONOMER.
- a malonyl-[acp] + a cis,cis-delta19-37-C56:2-[acp] ⇌ a cis,cis-delta21,39-3-oxo-C58:2-[acp] + CO(2) + holo-[acyl-carrier protein] in the intracellular. MNXR64071_i (EC 2.3.1.179), encoded by MetaCyc_GJNK_586_MONOMER or MetaCyc_GJNK_589_MONOMER or MetaCyc_GJNK_1538_MONOMER.
- a cis,cis-delta5,17-C36:2-[acp] + a malonyl-[acp] ⇌ a cis,cis-delta7,19-3-oxo-C38:2-[acp] + CO(2) + holo-[acyl-carrier protein] in the intracellular. MNXR64088_i (EC 2.3.1.179), encoded by MetaCyc_GJNK_586_MONOMER or MetaCyc_GJNK_589_MONOMER or MetaCyc_GJNK_1538_MONOMER.
- a cis,cis-delta5,23-C42:2-[acp] + a malonyl-[acp] ⇌ a cis,cis-delta7,25-3-oxo-C44:2-[acp] + CO(2) + holo-[acyl-carrier protein] in the intracellular. MNXR64048_i (EC 2.3.1.179), encoded by MetaCyc_GJNK_586_MONOMER or MetaCyc_GJNK_589_MONOMER or MetaCyc_GJNK_1538_MONOMER.
- a cis,cis-delta15,27-C46:2-[acp] + a malonyl-[acp] ⇌ a cis,cis-delta17,29-3-oxo-C48:2-[acp] + CO(2) + holo-[acyl-carrier protein] in the intracellular. MNXR64076_i (EC 2.3.1.179), encoded by MetaCyc_GJNK_586_MONOMER or MetaCyc_GJNK_589_MONOMER or MetaCyc_GJNK_1538_MONOMER.
- a cis,cis-delta11,29-C48:2-[acp] + a malonyl-[acp] ⇌ a cis,cis-delta13,31-3-oxo-C50:2-[acp] + CO(2) + holo-[acyl-carrier protein] in the intracellular. MNXR64010_i (EC 2.3.1.179), encoded by MetaCyc_GJNK_586_MONOMER or MetaCyc_GJNK_589_MONOMER or MetaCyc_GJNK_1538_MONOMER.
- H(+) + holo-[acyl-carrier protein] + malonyl-CoA ⇌ CoA + a malonyl-[acp] in the intracellular. MNXR62017_i (EC 2.3.1.39), encoded by MetaCyc_GJNK_1535_MONOMER.
- a 3-oxo-glutaryl-[acp] methyl ester + CoA + CO(2) ⇌ a malonyl-[acp] + malonyl-CoA methyl ester in the intracellular. MNXR62388_i (EC 2.3.1.180), encoded by MetaCyc_GJNK_1534_MONOMER.
- H(+) + a dodecanoyl-[acp] + malonyl-CoA ⇌ CoA + CO(2) + a 3-oxo-myristoyl-[acp] in the intracellular. MNXR63796_i (EC 2.3.1.41), encoded by MetaCyc_GJNK_2751_MONOMER.
- H(+) + a trans-Δ3-cis-Δ9-hexadecenoyl-[acp] + NADPH ⇌ NADP(+) + a palmitoleoyl-[acp] in the intracellular. MNXR20971_i (EC 1.3.1.10), no gene assigned.
- H(+) + a 3-oxo-cis-Δ9-hexadecenoyl-[acp] + NADPH ⇌ a 3R-hydroxy cis Δ9-hexadecenoyl-[acp] + NADP(+) in the intracellular. MNXR20969_i (EC 1.1.1.100), no gene assigned.
- a 3R-hydroxy cis Δ9-hexadecenoyl-[acp] ⇌ a trans-Δ3-cis-Δ9-hexadecenoyl-[acp] + H2O in the intracellular. MNXR20970_i (EC 4.2.1.59), no gene assigned.
- H(+) + NADPH + a 3-oxoacyl-[acp] ⇌ NADP(+) + a (3R)-3-hydroxyacyl-[acyl-carrier protein] in the intracellular. MNXR19616_i (EC 1.1.1.100), no gene assigned.
- H2O + a trans-2-enoyl-[acyl-carrier protein] ⇌ a (3R)-3-hydroxyacyl-[acyl-carrier protein] in the intracellular. MNXR19611_i (EC 4.2.1.59), no gene assigned.
- H(+) + a 3-oxo-glutaryl-[acp] methyl ester + NADPH ⇌ a 3R-hydroxyglutaryl-[acp] methyl ester + NADP(+) in the intracellular. MNXR21506_i (EC 1.1.1.100), no gene assigned.
- a 3R-hydroxyglutaryl-[acp] methyl ester ⇌ an enoylglutaryl-[acp] methyl ester + H2O in the intracellular. MNXR21507_i (EC 4.2.1.59), no gene assigned.
- H(+) + a 3-oxo-pimelyl-[acp] methyl ester + NADPH ⇌ a 3R-hydroxypimelyl-[acp] methyl ester + NADP(+) in the intracellular. MNXR21510_i (EC 1.1.1.100), no gene assigned.
- a 3R-hydroxypimelyl-[acp] methyl ester ⇌ an enoylpimelyl-[acp] methyl ester + H2O in the intracellular. MNXR21511_i (EC 4.2.1.59), no gene assigned.
- H(+) + an enoylpimelyl-[acp] methyl ester + NADPH ⇌ a pimelyl-[acp] methyl ester + NADP(+) in the intracellular. MNXR21512_i (EC 1.3.1.10), no gene assigned.
- H(+) + a pimelyl-[acp] + methanol ⇌ a pimelyl-[acp] methyl ester + H2O in the intracellular. MNXR21513_i (EC 3.1.1.85), encoded by MetaCyc_GJNK_3788_MONOMER or MetaCyc_GJNK_3904_MONOMER.
- 2 Fe(2+) + 2 dioxygen ⇌ 2 Fe(3+) + 2 superoxide in the intracellular. MNXR22215_i, no gene assigned.
- H(+) + Fe(2+) + hydrogen peroxide ⇌ Fe(3+) + H2O + hydroxyl in the intracellular. MNXR62621_i, no gene assigned.
- H(+) + 8-oxo-GTP ⇌ GTP + hydroxyl in the intracellular. MNXR62371_i, no gene assigned.
- H(+) + 8-oxo-dGTP ⇌ dGTP(3-) + hydroxyl in the intracellular. MNXR62372_i, no gene assigned.
- H(+) + 6-(2-azaniumyl-2-carboxylatoethyl)-7,8-dioxo-1,2,3,4,7,8-hexahydroquinoline-2,4-dicarboxylate + 3 dioxygen ⇌ 4,5-dioxo-4,5-dihydro-1H-pyrrolo[2,3-f]quinoline-2,7,9-tricarboxylate + 2 H2O + 2 hydrogen peroxide in the intracellular. MNXR19275_i (EC 1.3.3.11), encoded by MetaCyc_GJNK_1912_MONOMER.
- H(+) + butanal + H2O + flavin mononucleotide + HSO(3)(-) ⇌ FMNH2 + dioxygen + butane-1-sulfonate in the intracellular. MNXR55407_i (EC 1.14.14.5), encoded by MetaCyc_GJNK_1424_MONOMER.
- H(+) + H2O + glycolaldehyde + flavin mononucleotide + HSO(3)(-) ⇌ 2-hydroxyethane-1-sulfonate + FMNH2 + dioxygen in the intracellular. MNXR55404_i (EC 1.14.14.5), encoded by MetaCyc_GJNK_1424_MONOMER.
- H2O + cystathionine ⇌ homocysteine zwitterion + NH4(+) + pyruvate in the intracellular. Cystathionine L-homocysteine-lyase (deaminating) (EC 4.4.1.8), encoded by PANA_2216 or PANA_3352.
- H(+) + NH4(+) ⇌ NH4(+) in the intracellular. MNXR24226_i, no gene assigned.
- H(+) + 2-iminoacetate + H2O ⇌ NH4(+) + glyoxylate in the intracellular. MNXR62931_i (EC 1.4.3.19), no gene assigned.
- H2O + an electron-transfer-related quinone + a D-amino acid ⇌ NH4(+) + a 2-oxocarboxylate + an electron-transfer-related quinol in the intracellular. MNXR62325_i (EC 1.4.5.1), encoded by MetaCyc_GJNK_2181_MONOMER or MetaCyc_GJNK_3863_MONOMER.
- pyruvate + 2-Hydroxyethyl-ThPP ⇌ H(+) + 2-acetyllactate + Thiamine diphosphate in the intracellular. 2-Acetolactate pyruvate-lyase (carboxylating) (EC 2.2.1.6), encoded by PANA_0707 or PANA_0708 or PANA_3828 or PANA_3829 or PANA_3969.
- 2-iminoacetate + C15815 + L-tyrosine zwitterion ⇌ 4-methyl-5-(2-phosphonatooxyethyl)thiazole(2-) in the intracellular. R07465, encoded by PANA_4174.
- 4-methyl-5-(2-phosphonatooxyethyl)thiazole(2-) ⇌ C15815 + 1-deoxy-D-xylulose 5-phosphate(2-) + L-tyrosine zwitterion in the intracellular. R07464, encoded by PANA_4174.
- H(+) + ascorbate + L-dehydroascorbate ⇌ 2 Ascorbate radical in the intracellular. MNXR57496_i (EC 1.11.1.11), no gene assigned.
- 2 H2O + 2 Ascorbate radical ⇌ 2 H(+) + 2 ascorbate + hydrogen peroxide in the intracellular. MNXR56782_i (EC 1.11.1.11), no gene assigned.
- H(+) + 2 ascorbate + hydrogen peroxide ⇌ ascorbate + 2 H2O + L-dehydroascorbate in the intracellular. MNXR22154_i (EC 1.11.1.11), no gene assigned.
- H(+) + H2O + L-dehydroascorbate ⇌ dehydroascorbate (bicyclic form) in the intracellular. MNXR22392_i, no gene assigned.
- H(+) + 2,3-diketogulonate ⇌ dehydroascorbate (bicyclic form) in the intracellular. MNXR22391_i, no gene assigned.
- 3 H(+) + L-threonate + oxalate(2-) ⇌ hydrogen peroxide + dehydroascorbate (bicyclic form) in the intracellular. MNXR22393_i, no gene assigned.
- 3 H(+) + cyclic-2,3-O-oxalyl-L-threonate ⇌ dehydroascorbate (bicyclic form) in the intracellular. MNXR22397_i, no gene assigned.
- H(+) + succinate(2-) + cystathionine ⇌ L-cysteine zwitterion + O-succinyl-L-homoserinate(1-) in the intracellular. R02508 (EC 2.5.1.48), encoded by PANA_3849.
- succinate(2-) + a menaquinone ⇌ a menaquinol + fumarate(2-) in the intracellular. MNXR52112_i (EC 1.3.5.4), encoded by MetaCyc_GJNK_1218_MONOMER.
- protoporphyrinogen(2-) + 3 a menaquinone ⇌ 3 a menaquinol + Protoporphyrin in the intracellular. MNXR63934_i (EC 1.3.5.3), encoded by MetaCyc_GJNK_211_MONOMER.
- H(+) + HSO(3)(-) ⇌ HSO(3)(-) in the intracellular. MNXR23192_i, no gene assigned.
- thioredoxin + alkyl hydroperoxide ⇌ thioredoxin disulfide + H2O + a primary alcohol in the intracellular. MNXR63926_i (EC 1.11.1.15), encoded by MetaCyc_GJNK_2597_MONOMER.
- [protein]-disulfide + H2O + a primary alcohol ⇌ alkyl hydroperoxide + 2 peptidyl-cysteine in the intracellular. MNXR61450_i (EC 1.11.1.15), encoded by MetaCyc_GJNK_2597_MONOMER.
- thioredoxin + a protein-L-methionine-(S)-S-oxide ⇌ thioredoxin disulfide + H2O + L-methionine zwitterion in the intracellular. MNXR63596_i (EC 1.8.4.11), encoded by MetaCyc_GJNK_2301_MONOMER.
- thioredoxin + a protein-L-methionine-(R)-S-oxide ⇌ thioredoxin disulfide + H2O + L-methionine zwitterion in the intracellular. MNXR61474_i (EC 1.8.4.12), encoded by MetaCyc_GJNK_2169_MONOMER.
- 2 H2O + formaldehyde ⇌ methanol + hydrogen peroxide in the intracellular. methanol:hydrogen-peroxide oxidoreductase (EC 1.11.1.21, 1.11.1.6, 1.11.1.7), encoded by PANA_1753 or PANA_1871 or PANA_0868.
- isocitrate(3-) ⇌ citrate in the intracellular. citrate hydroxymutase (EC 4.2.1.3), encoded by PANA_0748 or PANA_2053.
- (2S)-2-isopropylmalate(2-) ⇌ (2R,3S)-3-isopropylmalate(2-) in the intracellular. 3-isopropylmalate dehydratase (EC 4.2.1.33), encoded by PANA_0704 or PANA_3288 or PANA_0703 or PANA_3287.
- (S)-4,5-dihydroxypentane-2,3-dione ⇌ (2S,4S)-2-methyl-2,4-dihydroxydihydrofuran-3-one in the intracellular. MNXR20792_i, no gene assigned.
- H2O + (2S,4S)-2-methyl-2,4-dihydroxydihydrofuran-3-one ⇌ (2S,4S)-2-methyl-2,3,3,4-tetrahydroxytetrahydrofuran in the intracellular. MNXR20794_i, no gene assigned.
- 2,3-diketogulonate ⇌ 2-carboxy-L-xylonolactone in the intracellular. MNXR22398_i, no gene assigned.
- H2O + 2-carboxy-L-xylonolactone ⇌ H(+) + 2-carboxy-L-threo-pentonate in the intracellular. MNXR22399_i, no gene assigned.
- (S)-4,5-dihydroxypentane-2,3-dione ⇌ (2R,4S)-2-methyl-2,4-dihydroxydihydrofuran-3-one in the intracellular. MNXR62124_i, no gene assigned.
- H2O + (2R,4S)-2-methyl-2,4-dihydroxydihydrofuran-3-one ⇌ (2R,4S)-2-methyltetrahydrofuran-2,3,3,4-tetrol in the intracellular. MNXR62125_i, no gene assigned.
- cyclic- 3,4-O-oxalyl-L-threonate ⇌ cyclic-2,3-O-oxalyl-L-threonate in the intracellular. MNXR22400_i, no gene assigned.
- a 23S rRNA pseudouridine2604 ⇌ a uridine2604 in 23S rRNA in the intracellular. MNXR9198_i (EC 5.4.99.21), encoded by MetaCyc_GJNK_4325_MONOMER.
- a carotenoid β-end group ⇌ a carotenoid ψ-end group in the intracellular. MNXR9555_i (EC 5.5.1.19), encoded by MetaCyc_GJNK_4272_MONOMER.
- an epoxyqueuosine34 in tRNA ⇌ queuosine at position 34 of a tRNA in the intracellular. MNXR49556_i, encoded by MetaCyc_GJNK_3637_MONOMER.
- H(+) + a protein N-phospho-L-histidine + ADP ⇌ ATP + a [protein]-L-histidine in the intracellular. MNXR19579_i (EC 2.7.13.3), encoded by MetaCyc_GJNK_3781_MONOMER.
- H(+) + ADP + a protein-L-tyrosine phosphate ⇌ ATP + a [protein]-L-tyrosine in the intracellular. MNXR19561_i (EC 2.7.10.1, 2.7.10.2), encoded by MetaCyc_GJNK_3692_MONOMER.
- an oxidized electron-transfer flavoprotein + isovaleryl-CoA ⇌ a reduced electron-transfer flavoprotein + 3-methylcrotonyl-CoA in the intracellular. MNXR63858_i (EC 1.3.8.4), encoded by MetaCyc_GJNK_3622_MONOMER.
- a tRNA pseudouridine65 ⇌ a tRNA uridine65 in the intracellular. MNXR9191_i (EC 5.4.99.26), encoded by MetaCyc_GJNK_3176_MONOMER.
- a tRNA pseudouridine13 ⇌ a tRNA uridine13 in the intracellular. MNXR9192_i (EC 5.4.99.27), encoded by MetaCyc_GJNK_3133_MONOMER.
- a 23S rRNA pseudouridine1911/1915/1917 ⇌ a 23S rRNA uridine1911/1915/1917 in the intracellular. MNXR21744_i (EC 5.4.99.23), encoded by MetaCyc_GJNK_3093_MONOMER.
- a tRNA pseudouridine38-40 ⇌ a tRNA uridine38-40 in the intracellular. MNXR48354_i (EC 5.4.99.12), encoded by MetaCyc_GJNK_2739_MONOMER.
- a 16S rRNA pseudouridine516 ⇌ a 16S rRNA uridine516 in the intracellular. MNXR9196_i (EC 5.4.99.19), encoded by MetaCyc_GJNK_2644_MONOMER.
- a pseudouridine2605 in 23S rRNA ⇌ a 23S rRNA uridine2605 in the intracellular. MNXR9199_i (EC 5.4.99.22), encoded by MetaCyc_GJNK_2120_MONOMER.
- H(+) + N(2)-succinyl-L-ornithinate(1-) + CoA ⇌ L-ornithinium(1+) + succinyl-CoA in the intracellular. MNXR63343_i (EC 2.3.1.109), encoded by MetaCyc_GJNK_1728_MONOMER.
- H(+) + CoA + N(2)-(3-carboxylatopropionyl)-L-arginine(1-) ⇌ L-argininium(1+) + succinyl-CoA in the intracellular. MNXR61879_i (EC 2.3.1.109), encoded by MetaCyc_GJNK_1728_MONOMER.
- a 23S rRNA pseudouridine2457 ⇌ a 23S rRNA uridine2457 in the intracellular. MNXR9197_i (EC 5.4.99.20), encoded by MetaCyc_GJNK_1570_MONOMER.
- a 23S rRNA pseudouridine955/2504/2580 ⇌ a 23S rRNA uridine955/2504/2580 in the intracellular. MNXR21745_i (EC 5.4.99.24), encoded by MetaCyc_GJNK_1529_MONOMER.
- H(+) + N-acetyllactosamine + UDP ⇌ N-acetyl-beta-D-glucosamine + UDP-alpha-D-galactose in the intracellular. MNXR62042_i (EC 2.4.1.90), encoded by MetaCyc_GJNK_1251_MONOMER.
- H(+) + UDP + β-D-galactosyl-1,4-N-acetyl-β-D-glucosaminyl-[glycoprotein] ⇌ N-acetyl-β-D-glucosaminyl-[glycoprotein] + UDP-alpha-D-galactose in the intracellular. MNXR61577_i (EC 2.4.1.38), encoded by MetaCyc_GJNK_1251_MONOMER.
- protein polypeptide chain ⇌ a peptide in the intracellular. MNXR61742_i (EC 3.4.11.15, 3.4.11.20, 3.4.11.21, 3.4.11.3, 3.4.11.6, 3.4.18.1, 3.4.21.-, 3.4.21.1, 3.4.21.10, 3.4.21.100, 3.4.21.102, 3.4.21.103, 3.4.21.106, 3.4.21.107, 3.4.21.108, 3.4.21.109, 3.4.21.112, 3.4.21.117, 3.4.21.118, 3.4.21.12, 3.4.21.19, 3.4.21.2, 3.4.21.20, 3.4.21.25, 3.4.21.26, 3.4.21.3, 3.4.21.34, 3.4.21.35, 3.4.21.36, 3.4.21.37, 3.4.21.39, 3.4.21.4, 3.4.21.48, 3.4.21.49, 3.4.21.50, 3.4.21.53, 3.4.21.57, 3.4.21.59, 3.4.21.61, 3.4.21.62, 3.4.21.63, 3.4.21.64, 3.4.21.65, 3.4.21.66, 3.4.21.67, 3.4.21.70, 3.4.21.71, 3.4.21.76, 3.4.21.78, 3.4.21.79, 3.4.21.80, 3.4.21.81, 3.4.21.82, 3.4.21.90, 3.4.21.91, 3.4.21.92, 3.4.21.93, 3.4.21.94, 3.4.21.96, 3.4.21.97, 3.4.21.99, 3.4.22.1, 3.4.22.10, 3.4.22.15, 3.4.22.16, 3.4.22.2, 3.4.22.25, 3.4.22.27, 3.4.22.3, 3.4.22.30, 3.4.22.31, 3.4.22.32, 3.4.22.33, 3.4.22.34, 3.4.22.35, 3.4.22.37, 3.4.22.38, 3.4.22.39, 3.4.22.41, 3.4.22.42, 3.4.22.43, 3.4.22.44, 3.4.22.46, 3.4.22.47, 3.4.22.48, 3.4.22.50, 3.4.22.51, 3.4.22.52, 3.4.22.6, 3.4.22.67, 3.4.22.7, 3.4.22.8, 3.4.23.1, 3.4.23.12, 3.4.23.16, 3.4.23.18, 3.4.23.19, 3.4.23.2, 3.4.23.20, 3.4.23.21, 3.4.23.22, 3.4.23.23, 3.4.23.24, 3.4.23.25, 3.4.23.26, 3.4.23.28, 3.4.23.29, 3.4.23.3, 3.4.23.30, 3.4.23.31, 3.4.23.32, 3.4.23.34, 3.4.23.40, 3.4.23.41, 3.4.23.42, 3.4.23.44, 3.4.23.47, 3.4.23.49, 3.4.23.5, 3.4.24.1, 3.4.24.11, 3.4.24.12, 3.4.24.15, 3.4.24.17, 3.4.24.18, 3.4.24.20, 3.4.24.21, 3.4.24.22, 3.4.24.23, 3.4.24.24, 3.4.24.25, 3.4.24.26, 3.4.24.27, 3.4.24.28, 3.4.24.29, 3.4.24.30, 3.4.24.31, 3.4.24.33, 3.4.24.34, 3.4.24.35, 3.4.24.36, 3.4.24.37, 3.4.24.38, 3.4.24.39, 3.4.24.40, 3.4.24.41, 3.4.24.42, 3.4.24.43, 3.4.24.44, 3.4.24.45, 3.4.24.46, 3.4.24.47, 3.4.24.48, 3.4.24.49, 3.4.24.50, 3.4.24.51, 3.4.24.52, 3.4.24.53, 3.4.24.54, 3.4.24.6, 3.4.24.60, 3.4.24.61, 3.4.24.62, 3.4.24.63, 3.4.24.65, 3.4.24.66, 3.4.24.67, 3.4.24.69, 3.4.24.72, 3.4.24.73, 3.4.24.74, 3.4.24.78, 3.4.24.81, 3.4.24.83, 3.4.24.85, 3.4.25.1, 5.3.4.1), encoded by MetaCyc_GJNK_1032_MONOMER or MetaCyc_GJNK_813_MONOMER.
- beta-nicotinamide D-riboside + a quinol ⇌ a quinone + 1-(beta-D-ribofuranosyl)-1,4-dihydronicotinamide in the intracellular. 1-(beta-D-ribofuranosyl)-1,4-dihydronicotinamide:quinone oxidoreductase (EC 1.10.99.2), encoded by MetaCyc_GJNK_950_MONOMER.
- a D-5-monosubstituted hydantoin ⇌ an L-5-monosubstituted hydantoin in the intracellular. D-5-monosubstituted-hydantoin racemase (EC 5.1.99.5), encoded by MetaCyc_GJNK_877_MONOMER.
- a tRNA pseudouridine55 ⇌ a tRNA uridine55 in the intracellular. MNXR9190_i (EC 5.4.99.25), encoded by MetaCyc_GJNK_481_MONOMER.
- H(+) + β-D-glucosyl-(1,4)-α-D-glucosyl-diphosphoundecaprenol + GDP-alpha-D-mannose ⇌ H(+) + α-D-mannosyl-(1,3)-β-D-glucosyl-(1,4)-α-D-glucosyl-diphosphoundecaprenol + GDP(2-) in the intracellular. MNXR62473_i (EC 2.4.1.252), encoded by MetaCyc_GJNK_253_MONOMER.
- UDP-N-acetyl-alpha-D-glucosamine(2-) + ditrans,octacis-undecaprenyl phosphate ⇌ N-acetyl-D-glucosaminyldiphospho-ditrans,octacis-undecaprenol + UMP(2-) in the intracellular. UDP-N-acetyl-D-glucosamine:undecaprenyl-phosphate N-acetyl-D-glucosamine phosphotransferase (EC 2.7.8.33), encoded by MetaCyc_GJNK_148_MONOMER.
- (6R)-5,10-methenyltetrahydrofolate + ADP + phosphate ⇌ (6S)-5-formyltetrahydrofolate(2-) + ATP in the intracellular. MNXR2316_i (EC 6.3.3.2), encoded by MetaCyc_GJNK_3286_MONOMER.
- H2O + a trans-Δ2-decenoyl-[acp] ⇌ an (R)-3-hydroxydecanoyl-[acp] in the intracellular. MNXR20342_i (EC 4.2.1.59), encoded by MetaCyc_GJNK_1438_MONOMER.
- glycine + L-tyrosine zwitterion + L-aspartate(1-) + L-lysinium(1+) + L-threonine zwitterion + L-isoleucine zwitterion + L-leucine zwitterion + L-valine zwitterion + L-argininium(1+) + L-asparagine zwitterion + glutamate(1-) + L-glutamine zwitterion + L-proline + L-histidine zwitterion + L-alanine zwitterion + L-serine + L-cysteine zwitterion + L-methionine zwitterion + L-phenylalanine + L-tryptophan zwitterion + AMP + GMP(3-) + CMP + UMP(2-) + dAMP + dGMP(2-) + dCMP(2-) + dTMP + glycogen + ATP → ADP + phosphate + biomass in the biomass. BIOMASS_REACTION, no gene assigned.